A KEGG organism pathway
Organism: Psychrobacter sp. PRwf-1 (Prokaryotes > Bacteria > other Gammaproteobacteria > Psychrobacter)
Projected from a reference pathway through KEGG orthologs, so not all of it need apply to this organism.

Reaction sequence 1
Step 1: Pyruvate + Thiamin diphosphate => 2-(alpha-Hydroxyethyl)thiamine diphosphate. Pyruvate + Thiamin diphosphate <=> 2-(alpha-Hydroxyethyl)thiamine diphosphate + CO2 (R00014, EC 1.2.4.1). Catalysed by pyruvate dehydrogenase E1 component: PsycPRwf_1404.
Step 2: 2-(alpha-Hydroxyethyl)thiamine diphosphate + Enzyme N6-(lipoyl)lysine <=> [Dihydrolipoyllysine-residue acetyltransferase] S-acetyldihydrolipoyllysine + Thiamin diphosphate (R03270, EC 1.2.4.1). Catalysed by pyruvate dehydrogenase E1 component: PsycPRwf_1404.
Step 3: [Dihydrolipoyllysine-residue acetyltransferase] S-acetyldihydrolipoyllysine <=> Acetyl-CoA + Enzyme N6-(dihydrolipoyl)lysine. Acetyl-CoA + Enzyme N6-(dihydrolipoyl)lysine <=> CoA + [Dihydrolipoyllysine-residue acetyltransferase] S-acetyldihydrolipoyllysine (R02569, EC 2.3.1.12). Catalysed by pyruvate dehydrogenase E2 component (dihydrolipoyllysine-residue acetyltransferase): PsycPRwf_1403.
Alternative to steps 1-3: Pyruvate => Acetyl-CoA. Pyruvate + CoA + NAD+ <=> Acetyl-CoA + CO2 + NADH + H+ (R00209, EC 1.2.1.104). Catalysed by pyruvate dehydrogenase E1 component: PsycPRwf_1404; dihydrolipoyl dehydrogenase: PsycPRwf_0268, PsycPRwf_1769; pyruvate dehydrogenase E2 component (dihydrolipoyllysine-residue acetyltransferase): PsycPRwf_1403.
Step 4: Enzyme N6-(dihydrolipoyl)lysine <=> Enzyme N6-(lipoyl)lysine. Enzyme N6-(dihydrolipoyl)lysine + NAD+ <=> Enzyme N6-(lipoyl)lysine + NADH + H+ (R07618, EC 1.8.1.4). Catalysed by dihydrolipoyl dehydrogenase: PsycPRwf_0268, PsycPRwf_1769.

Reaction sequence 2 (genes listed for only part of it)
Step 1: Oxaloacetate => Phosphoenolpyruvate. Reaction R00431 or R00726 or R00341. No gene is listed for this step.
Step 2: Phosphoenolpyruvate <=> 2-Phospho-D-glycerate. 2-Phospho-D-glycerate <=> Phosphoenolpyruvate + H2O (R00658, EC 4.2.1.11). Catalysed by enolase 1/2/3: PsycPRwf_1664.
Step 3: 2-Phospho-D-glycerate <=> 3-Phospho-D-glycerate (R01518, EC 5.4.2.12). Catalysed by 2,3-bisphosphoglycerate-independent phosphoglycerate mutase: PsycPRwf_1431.
Step 4: 3-Phospho-D-glycerate <=> 3-Phospho-D-glyceroyl phosphate. ATP + 3-Phospho-D-glycerate <=> ADP + 3-Phospho-D-glyceroyl phosphate (R01512, EC 2.7.2.3). Catalysed by phosphoglycerate kinase: PsycPRwf_1426.
Step 5: 3-Phospho-D-glyceroyl phosphate <=> D-Glyceraldehyde 3-phosphate. D-Glyceraldehyde 3-phosphate + Orthophosphate + NAD+ <=> 3-Phospho-D-glyceroyl phosphate + NADH + H+ (R01061, EC 1.2.1.12). Catalysed by glyceraldehyde 3-phosphate dehydrogenase (phosphorylating): PsycPRwf_1559, PsycPRwf_1602.
Step 6: D-Glyceraldehyde 3-phosphate <=> Glycerone phosphate (R01015, EC 5.3.1.1). Catalysed by triosephosphate isomerase (TIM): PsycPRwf_0152.
Step 7: Glycerone phosphate + D-Glyceraldehyde 3-phosphate <=> D-Fructose 1,6-bisphosphate. D-Fructose 1,6-bisphosphate <=> Glycerone phosphate + D-Glyceraldehyde 3-phosphate (R01068, EC 4.1.2.13). Catalysed by fructose-bisphosphate aldolase, class I: PsycPRwf_2273.
Step 8: D-Fructose 1,6-bisphosphate => D-Fructose 6-phosphate. D-Fructose 1,6-bisphosphate + H2O <=> D-Fructose 6-phosphate + Orthophosphate (R00762, EC 3.1.3.11). Catalysed by fructose-1,6-bisphosphatase I: PsycPRwf_1857.

Further reactions
alpha-D-Glucose 6-phosphate <=> D-Fructose 6-phosphate (R13199, EC 5.3.1.9). Catalysed by glucose-6-phosphate isomerase: PsycPRwf_0272.
alpha-D-Glucose 6-phosphate <=> beta-D-Glucose 6-phosphate (R02739, EC 5.1.3.15, 5.3.1.9). Catalysed by glucose-6-phosphate 1-epimerase: PsycPRwf_0287; glucose-6-phosphate isomerase: PsycPRwf_0272.
alpha-D-Glucose 6-phosphate <=> beta-D-Fructose 6-phosphate (R02740, EC 5.3.1.9). Catalysed by glucose-6-phosphate isomerase: PsycPRwf_0272.
Pyruvate <=> Phosphoenolpyruvate. ATP + Pyruvate + H2O <=> AMP + Phosphoenolpyruvate + Orthophosphate (R00199, EC 2.7.9.2). Catalysed by pyruvate, water dikinase: PsycPRwf_0949.
Acetate => Acetyl-CoA. ATP + Acetate + CoA <=> AMP + Diphosphate + Acetyl-CoA (R00235, EC 6.2.1.1). Catalysed by acetyl-CoA synthetase: PsycPRwf_0624, PsycPRwf_0862.
Acetaldehyde <=> Acetate. Acetaldehyde + NADP+ + H2O <=> Acetate + NADPH + H+ (R00711, EC 1.2.1.-). Catalysed by aldehyde dehydrogenase: PsycPRwf_1192.
Ethanol <=> Acetaldehyde. Ethanol + NAD+ <=> Acetaldehyde + NADH + H+ (R00754, EC 1.1.1.1). Catalysed by S-(hydroxymethyl)glutathione dehydrogenase / alcohol dehydrogenase: PsycPRwf_1032; alcohol dehydrogenase: PsycPRwf_1071.
D-Glucose 1-phosphate <=> alpha-D-Glucose 6-phosphate (R00959, EC 5.4.2.2). Catalysed by phosphomannomutase / phosphoglucomutase: PsycPRwf_1827.

The pathway described above: Glycolysis / Gluconeogenesis - Psychrobacter sp. PRwf-1
KEGG pathway prw00010
Class: Metabolism > Carbohydrate metabolism

Modules complete in this genome
Pyruvate oxidation, pyruvate => acetyl-CoA (M00307)
